Gut microbiome atlas model msp_0206: Ascorbate and aldarate metabolism
Organism: Butyrivibrio crossotus (metagenomic species pangenome msp_0206)
3 reactions.
The model file names no subsystems; reactions are grouped by the subsystem or pathway that their identifiers have in BiGG, VMH, KEGG or MetaCyc, so a group may be only a fragment of its pathway.

1. D-Glucuronolactone:NAD+ oxidoreductase (rxn02122), EC 1.2.1.3
   2 H2O + NAD + Glucurone => NADH + 3 H+ + D-Glucarate  (cytosol)

2. rxn07489, EC 3.1.3.-
   H2O + L-Galactose 1-phosphate => Phosphate + H+ + L-Galactose  (cytosol)

3. rxn07490, EC 1.1.1.122
   NAD + L-Galactose <=> NADH + H+ + L-Galactono-1,4-lactone  (cytosol)